# De Novo Triacylglycerol Biosynthesis TG(20:0/22:2(13Z,16Z)/18:4(6Z,9Z,12Z,15Z)) (SMP0152901)

Organism: Bos taurus
Category: Metabolite Pathway / Metabolic
Propagated by homology from SMP0019289

## Reactions among these elements
1. Dihydroxyacetone phosphate + NADH => Glycerol 3-phosphate + NAD; catalysed by Glycerol-3-phosphate dehydrogenase [NAD(+)], cytoplasmic (GPD1)
2. Eicosanoyl-CoA + Glycerol 3-phosphate => Coenzyme A + LysoPA(20:0/0:0); catalysed by Glycerol-3-phosphate acyltransferase (GNPAT)
3. LysoPA(20:0/0:0) + Docosadienoyl-CoA => Coenzyme A + PA(20:0/22:2(13Z,16Z)); catalysed by 1-Acyl-sn-glycerol-3-phosphate acyltransferase (AGPAT1)
4. PA(20:0/22:2(13Z,16Z)) + Water => DG(20:0/22:2(13Z,16Z)/0:0) + Phosphate; catalysed by Phosphatidate phosphatase
5. DG(20:0/22:2(13Z,16Z)/0:0) + Stearidonoyl-CoA => TG(20:0/22:2(13Z,16Z)/18:4(6Z,9Z,12Z,15Z)) + Coenzyme A; catalysed by Diacylglycerol O-acyltransferase

## Proteins
Glycerol-3-phosphate dehydrogenase [NAD(+)], cytoplasmic (GPD1, Q5EA88)

## Metabolites
Coenzyme A; DG(20:0/22:2(13Z,16Z)/0:0); Dihydroxyacetone phosphate; Docosadienoyl-CoA; Eicosanoyl-CoA; Glycerol 3-phosphate; Hydrogen Ion; LysoPA(20:0/0:0); NAD; NADH; PA(20:0/22:2(13Z,16Z)); Phosphate; Stearidonoyl-CoA; TG(20:0/22:2(13Z,16Z)/18:4(6Z,9Z,12Z,15Z)); Water

## Summary
A triglyceride (TG, triacylglycerol, TAG, or triacylglyceride) is an ester derived from glycerol and three fatty acids. Triglycerides are the main constituents of body fat in humans and other animals, as well as vegetable fat. They are also present in the blood to enable the bidirectional transference of adipose fat and blood glucose from the liver, and are a major component of human skin oils. (Wikipedia) De novo biosynthesis of triglycerides is also known as the phosphatidic acid pathway, and it is mainly associated with the liver and adipose tissue. All membrane-localized enzymes are coloured dark green in the image. First, dihydroxyacetone phosphate (or glycerone phosphate) from glycolysis is used by the cytosolic enzyme glycerol-3-phosphate dehydrogenase [NAD(+)] to synthesize sn-glycerol 3-phosphate. Second, the mitochondrial outer membrane enzyme glycerol-3-phosphate acyltransferase esterifies an acyl-group to the sn-1 position of sn-glycerol 3-phosphate to form 1-acyl-sn-glycerol 3-phosphate (lysophosphatidic acid or LPA). The next three steps are localized to the endoplasmic reticulum membrane. The enzyme 1-acyl-sn-glycerol-3-phosphate acyltransferase converts LPA into phosphatidic acid (1,2-diacyl-sn-glycerol 3-phosphate) by esterifying an acyl-group to the sn-2 position of the glycerol backbone. Next, magnesium-dependent phosphatidate phosphatase catalyzes the conversion of phosphatidic acid into diacylglycerol. Last, the enzyme diacylglycerol O-acyltransferase synthesizes triacylglycerol from diacylglycerol and a fatty acyl-CoA.

## References
PMID 16305752, PMID 16276094, PMID 11860120, PMID 19393038, PMID 11827942, PMID 12077321